AGORA2 Blautia nov ERR2221170: Ascorbate and aldarate metabolism
Organism: Blautia nov ERR2221170
3 reactions and 2 genes.

reaction | equation | compartment | EC | gene rule | PMID
GALCTD: galactarate dehydratase | D-Galactarate -> 5-Dehydro-4-deoxy-D-glucarate + H2O | cytosol | 4.2.1.42 | ERR2221170.contigs.RAST.CDS.3734 | -
GLCRD: glucarate dehydratase | D-glucarate(2-) -> 5-Dehydro-4-deoxy-D-glucarate + H2O | cytosol | 4.2.1.40 | ERR2221170.contigs.RAST.CDS.3732 | -
GLCRHL: D-glucarate hydro-lyase | D-glucarate(2-) -> 2-Dehydro-3-deoxy-D-glucarate + H2O | cytosol | 4.2.1.40 | ERR2221170.contigs.RAST.CDS.3732 | -

Genes: ERR2221170.contigs.RAST.CDS.3734, ERR2221170.contigs.RAST.CDS.3732